Phenylalanine, tyrosine and tryptophan biosynthesis in Slackia heliotrinireducens (strain ATCC 29202 / DSM 20476 / NCTC 11029 / RHS 1)
Subsystem of Path2Models BMID000000140589, a genome-scale metabolic model of Slackia heliotrinireducens (strain ATCC 29202 / DSM 20476 / NCTC 11029 / RHS 1). It holds 28 reactions and 31 genes.
The model assigns no subsystems; reactions are grouped by the KEGG pathway of their KEGG reaction, so a group may be only a fragment of its pathway. Arrows are two-way because the pipeline did not curate directions.

- H2O + D-glyceraldehyde 3-phosphate + L-tryptophan zwitterion <=> L-serine + (1S,2R)-1-C-(indol-3-yl)glycerol 3-phosphate(2-) in the intracellular. L-serine hydro-lyase [adding 1-C-(indol-3-yl)glycerol 3-phosphate; L-tryptophan and glyceraldehyde-3-phosphate-forming] (EC 4.2.1.20), encoded by Shel_00500 or MetaCyc_GH2I_50_MONOMER.
- indole + D-glyceraldehyde 3-phosphate <=> (1S,2R)-1-C-(indol-3-yl)glycerol 3-phosphate(2-) in the intracellular. (1S,2R)-1-C-(indol-3-yl)glycerol 3-phosphate D-glyceraldehyde-3-phosphate-lyase (EC 4.1.2.8, 4.2.1.20), encoded by MetaCyc_GH2I_50_MONOMER.
- H(+) + 1-(2-carboxylatophenylamino)-1-deoxy-D-ribulose 5-phosphate(3-) <=> CO(2) + H2O + (1S,2R)-1-C-(indol-3-yl)glycerol 3-phosphate(2-) in the intracellular. 1-(2-Carboxyphenylamino)-1-deoxy-D-ribulose-5-phosphate carboxy-lyase(cyclizing) (EC 4.1.1.48), no gene assigned.
- H(+) + prephenate <=> CO(2) + H2O + keto-phenylpyruvate in the intracellular. prephenate hydro-lyase (decarboxylating; phenylpyruvate-forming) (EC 1.3.1.12, 4.2.1.51, 4.2.1.91), encoded by Shel_10160.
- H(+) + L-arogenate(1-) <=> CO(2) + H2O + L-phenylalanine in the intracellular. L-arogenate hydro-lyase (decarboxylating; L-phenylalanine-forming) (EC 4.2.1.51, 4.2.1.91), encoded by Shel_10160.
- CO(2) + 3-(4-hydroxyphenyl)pyruvate + NADPH <=> NADP(+) + prephenate in the intracellular. Prephenate:NADP+ oxidoreductase(decarboxylating) (EC 1.3.1.13, 1.3.1.43), encoded by MetaCyc_GH2I_1017_MONOMER.
- H(+) + NADPH + 3-Dehydroshikimate <=> NADP(+) + shikimate in the intracellular. Shikimate:NADP+ 3-oxidoreductase (EC 1.1.1.25, 1.1.1.282), encoded by Shel_06560 or MetaCyc_GH2I_658_MONOMER.
- H(+) + 3-phosphoshikimate + ADP <=> ATP + shikimate in the intracellular. ATP:shikimate 3-phosphotransferase (EC 2.7.1.71), encoded by Shel_06600 or Shel_07850 or MetaCyc_GH2I_662_MONOMER or MetaCyc_GH2I_786_MONOMER.
- 3-Dehydroshikimate + pyrroloquinoline quinol(3-) <=> pyrroloquinoline quinone + shikimate in the intracellular. Shikimate:pyrroloquinoline-quinone 3-oxidoreductase (EC 1.1.5.8, 1.1.99.25), encoded by Shel_06560.
- H(+) + NADH(2-) + 3-Dehydroshikimate <=> shikimate + NAD(+) in the intracellular. shikimate:NAD+ 3-oxidoreductase (EC 1.1.1.-, 1.1.1.25, 1.1.1.282), encoded by Shel_06560.
- H2O + NAD(+) + L-phenylalanine <=> H(+) + NADH(2-) + NH4(+) + keto-phenylpyruvate in the intracellular. L-phenylalanine:NAD+ oxidoreductase (deaminating) (EC 1.4.1.20, 1.4.1.9), encoded by Shel_01850 or Shel_05350 or Shel_15270.
- prephenate + NAD(+) <=> NADH(2-) + CO(2) + 3-(4-hydroxyphenyl)pyruvate in the intracellular. Prephenate:NAD+ oxidoreductase(decarboxylating) (EC 1.3.1.12, 1.3.1.43, 1.3.1.52), encoded by MetaCyc_GH2I_1017_MONOMER.
- 2-oxoglutarate + L-tyrosine zwitterion <=> 3-(4-hydroxyphenyl)pyruvate + L-glutamate in the intracellular. L-tyrosine:2-oxoglutarate aminotransferase (EC 2.6.1.1, 2.6.1.5, 2.6.1.57, 2.6.1.9), encoded by Shel_01850 or Shel_05350 or Shel_15270.
- H(+) + H2O + dioxygen + L-tyrosine zwitterion <=> H(+) + NH4(+) + 3-(4-hydroxyphenyl)pyruvate + hydrogen peroxide in the intracellular. L-Tyrosine:oxygen oxidoreductase (deaminating) (EC 1.4.3.2), encoded by Shel_01850 or Shel_05350 or Shel_15270.
- pyruvate + L-tyrosine zwitterion <=> 3-(4-hydroxyphenyl)pyruvate + L-alanine zwitterion in the intracellular. L-tyrosine:pyruvate aminotransferase (EC 2.6.1.58), encoded by Shel_01850 or Shel_05350 or Shel_15270.
- pyruvate + L-phenylalanine <=> keto-phenylpyruvate + L-alanine zwitterion in the intracellular. L-phenylalanine:pyruvate aminotransferase (EC 2.6.1.58), encoded by Shel_01850 or Shel_05350 or Shel_15270.
- 2-oxoglutarate + L-phenylalanine <=> keto-phenylpyruvate + L-glutamate in the intracellular. L-Phenylalanine:2-oxoglutarate aminotransferase (EC 2.6.1.1, 2.6.1.24, 2.6.1.42, 2.6.1.5, 2.6.1.57, 2.6.1.58, 2.6.1.60, 2.6.1.7, 2.6.1.9), encoded by Shel_05350 or Shel_15270 or Shel_01850 or MetaCyc_GH2I_536_MONOMER or MetaCyc_GH2I_2820_MONOMER or MetaCyc_GH2I_186_MONOMER or MetaCyc_GH2I_2717_MONOMER.
- H(+) + anthranilate + pyruvate + L-glutamate <=> chorismate(2-) + L-glutamine zwitterion in the intracellular. Chorismate pyruvate-lyase (amino-accepting) (EC 4.1.3.27), no gene assigned.
- chorismate(2-) + phosphate <=> 5-O-(1-carboxylatovinyl)-3-phosphonatoshikimate in the intracellular. 5-O-(1-Carboxyvinyl)-3-phosphoshikimate phosphate-lyase (chorismate-forming) (EC 4.2.3.5), encoded by Shel_07840 or Shel_10150 or MetaCyc_GH2I_785_MONOMER or MetaCyc_GH2I_1018_MONOMER.
- 3-phosphoshikimate + phosphoenolpyruvate <=> 5-O-(1-carboxylatovinyl)-3-phosphonatoshikimate + phosphate in the intracellular. Phosphoenolpyruvate:3-phosphoshikimate 5-O-(1-carboxyvinyl)-transferase (EC 2.5.1.19), encoded by Shel_09650 or MetaCyc_GH2I_967_MONOMER.
- chorismate(2-) <=> prephenate in the intracellular. Chorismate pyruvatemutase (EC 5.4.99.5), encoded by Shel_10160 or MetaCyc_GH2I_1019_MONOMER.
- H2O + dioxygen + L-phenylalanine <=> NH4(+) + keto-phenylpyruvate + hydrogen peroxide in the intracellular. L-Phenylalanine:oxygen oxidoreductase (deaminating) (EC 1.4.3.2), encoded by Shel_01850 or Shel_05350 or Shel_15270.
- H2O + L-tryptophan zwitterion <=> indole + L-serine in the intracellular. L-serine hydro-lyase (adding indole; L-tryptophan-forming) (EC 4.2.1.122, 4.2.1.20), encoded by Shel_00500 or MetaCyc_GH2I_50_MONOMER.
- H2O + D-erythrose 4-phosphate(2-) + phosphoenolpyruvate <=> 7-phospho-2-dehydro-3-deoxy-D-arabino-heptonate + phosphate in the intracellular. Phosphoenolpyruvate:D-erythrose-4-phosphate C-(1-carboxyvinyl)transferase (phosphate hydrolysing, 2-carboxy-2-oxoethyl-forming) (EC 2.5.1.54, 4.1.2.15), encoded by Shel_10200 or MetaCyc_GH2I_1023_MONOMER.
- (-)-3-dehydroquinate + phosphate <=> 7-phospho-2-dehydro-3-deoxy-D-arabino-heptonate in the intracellular. 2-Dehydro-3-deoxy-D-arabino-heptonate 7-phosphate phosphate-lyase (cyclyzing) (EC 4.2.3.4, 4.6.1.3), encoded by Shel_10210 or MetaCyc_GH2I_1024_MONOMER.
- H2O + 3-Dehydroshikimate <=> (-)-3-dehydroquinate in the intracellular. 3-Dehydroquinate hydro-lyase (EC 4.2.1.10), encoded by Shel_06550 or MetaCyc_GH2I_657_MONOMER.
- anthranilate + 5-phosphoribosyl diphosphate <=> diphosphate(3-) + N-(5-phosphonato-beta-D-ribosyl)anthranilate in the intracellular. N-(5-Phospho-D-ribosyl)anthranilate:pyrophosphate phosphoribosyl-transferase (EC 2.4.2.18), no gene assigned.
- N-(5-phosphonato-beta-D-ribosyl)anthranilate <=> 1-(2-carboxylatophenylamino)-1-deoxy-D-ribulose 5-phosphate(3-) in the intracellular. N-(5-Phospho-beta-D-ribosyl)anthranilate ketol-isomerase (EC 5.3.1.24), encoded by MetaCyc_GH2I_1526_MONOMER.

Genes: Shel_00500, MetaCyc_GH2I_50_MONOMER, Shel_01850, Shel_05350, Shel_15270, MetaCyc_GH2I_536_MONOMER, MetaCyc_GH2I_2820_MONOMER, MetaCyc_GH2I_186_MONOMER, MetaCyc_GH2I_2717_MONOMER, Shel_10200, MetaCyc_GH2I_1023_MONOMER, Shel_07840, Shel_10150, MetaCyc_GH2I_785_MONOMER, MetaCyc_GH2I_1018_MONOMER, Shel_10160, MetaCyc_GH2I_1019_MONOMER, Shel_09650, MetaCyc_GH2I_967_MONOMER, Shel_06600, Shel_07850, MetaCyc_GH2I_662_MONOMER, MetaCyc_GH2I_786_MONOMER, Shel_06560, MetaCyc_GH2I_658_MONOMER, Shel_06550, MetaCyc_GH2I_657_MONOMER, Shel_10210, MetaCyc_GH2I_1024_MONOMER, MetaCyc_GH2I_1017_MONOMER, MetaCyc_GH2I_1526_MONOMER